Hyphomicrobium-nitrativorans (paromita98/RECONSTRUCTION-OF-GENOME-SCALE-METABOLIC-MODEL): IMPSYN-HIGH-HCO3
Organism: Hyphomicrobium nitrativorans
6 reactions and 4 genes.

1. N6-(1,2-dicarboxyethyl)AMP AMP-lyase (fumarate-forming) (rxn00800_c0), EC 4.3.2.2
   Adenylosuccinate <-> AMP + Fumarate  (cytosol)
   Genes: NC_022997_1_2417948_2419237

2. 1-(5'-Phosphoribosyl)-5-amino-4-(N-succinocarboxamide)-imidazole AMP-lyase (rxn03136_c0), EC 4.3.2.2
   SAICAR <-> H+ + Fumarate + AICAR  (cytosol)
   Genes: NC_022997_1_2417948_2419237

3. 10-Formyltetrahydrofolate:5'-phosphoribosyl-5-amino-4-imidazolecarboxamide formyltransferase (rxn03137_c0), EC 2.1.2.3
   10-Formyltetrahydrofolate + AICAR <-> Tetrahydrofolate + FAICAR  (cytosol)
   Genes: NC_022997_1_249067_247505

4. IMP 1,2-hydrolase (decyclizing) (rxn00832_c0), EC 3.5.4.10
   H2O + IMP <-> FAICAR  (cytosol)
   Genes: NC_022997_1_249067_247505

5. NCAIR synthetase and NCAIR mutase (rxn05229_c0), EC 6.3.4.18
   ATP + H2CO3 + AIR -> H+ + ADP + Phosphate + 5'-Phosphoribosyl-4-carboxy-5-aminoimidazole  (cytosol)
   Genes: NC_022997_1_2230431_2229436

6. 1-(5-Phosphoribosyl)-5-amino-4-carboxyimidazole:L-aspartate ligase (ADP-forming) (rxn03147_c0), EC 6.3.2.6
   ATP + L-Aspartate + 5'-Phosphoribosyl-4-carboxy-5-aminoimidazole -> H+ + ADP + Phosphate + SAICAR  (cytosol)
   Genes: NC_022997_1_2422849_2423607

Genes: NC_022997_1_2417948_2419237, NC_022997_1_249067_247505, NC_022997_1_2422849_2423607, NC_022997_1_2230431_2229436